One subsystem of AGORA2 Pseudomonas aeruginosa PACS2, a genome-scale metabolic model of Pseudomonas aeruginosa PACS2, version 2.01: 17 reactions and 42 genes.
Reactions are grouped by the subsystem they have in other AGORA2 strains.

1. 2-Hydroxybutyrate:NAD+ Oxidoreductase, EC 1.1.1.27
   2-Hydroxybutyrate + Nicotinamide adenine dinucleotide <-> 2-Oxobutanoate + proton + Nicotinamide adenine dinucleotide - reduced  (cytoplasm)
   Genes: A0K_RS26070 or A0K_RS15110

2. Acetoacetyl Coenzyme A:Acetate Coa-Transferase, EC 6.2.1.16
   Acetoacetate + ATP + Coenzyme A -> Acetoacetyl-CoA + AMP + Diphosphate  (cytoplasm)
   Genes: A0K_RS16010 or A0K_RS13040 or WP_003117414.1 or (unknown gene and (A0K_RS15350 or A0K_RS20630 or WP_003091644.1 or A0K_RS23480 or A0K_RS16010 or A0K_RS20635 or A0K_RS11035 or WP_003103012.1 or A0K_RS15200 or A0K_RS18525 or WP_003091643.1 or A0K_RS15205))

3. (S)-Methylmalonyl-CoA hydrolase
   Water + (S)-methylmalonyl-CoA(5-) <-> Methylmalonate + Coenzyme A + proton  (cytoplasm)
   Genes: A0K_RS22825 or A0K_RS30020 or A0K_RS17190

4. 3-Oxopropanoate:NADP+ oxidoreductase (decarboxylating, CoA-acetylating) irreversible
   Coenzyme A + 3-oxopropanoate + Nicotinamide adenine dinucleotide phosphate -> Acetyl-CoA + Carbon dioxide + Nicotinamide adenine dinucleotide phosphate - reduced  (cytoplasm)
   Genes: A0K_RS01325

5. Malonyl CoA pyruvate carboxytransferase
   Malonyl-CoA + Pyruvate <-> Acetyl-CoA + Oxaloacetate  (cytoplasm)
   Genes: WP_003084569.1 or A0K_RS02045

6. 2-Methylcitrate Synthase, EC 2.3.3.5
   Water + Oxaloacetate + Propanoyl-CoA -> 2-methylcitrate(3-) + Coenzyme A + proton  (cytoplasm)
   Genes: A0K_RS06825

7. 2-methylcitrate dehydratase, EC 4.2.1.79
   2-methylcitrate(3-) -> (Z)-but-2-ene-1,2,3-tricarboxylate + Water  (cytoplasm)
   Genes: A0K_RS06810 or WP_009876011.1 or WP_009875981.1 or A0K_RS06820

8. 2-methylisocitrate dehydratase, EC 4.2.1.99
   (Z)-but-2-ene-1,2,3-tricarboxylate + Water -> (2S,3R)-3-hydroxybutane-1,2,3-tricarboxylate  (cytoplasm)

9. methylisocitrate lyase, EC 4.1.3.30
   (2S,3R)-3-hydroxybutane-1,2,3-tricarboxylate <-> Pyruvate + Succinate  (cytoplasm)
   Genes: A0K_RS06830 or WP_003103044.1

10. S 2 Methyl 3 oxopropanoyl CoA pyruvate carboxyltransferase
   (S)-methylmalonyl-CoA(5-) + Pyruvate <-> Oxaloacetate + Propanoyl-CoA  (cytoplasm)
   Genes: A0K_RS02045 or WP_003084569.1

11. Propanoyl-CoA:FAD 2,3-oxidoreductase
   Flavin adenine dinucleotide oxidized + Propanoyl-CoA <-> Flavin adenine dinucleotide reduced + acryloyl-CoA(4-)  (cytoplasm)
   Genes: A0K_RS14405

12. Phosphate acetyltransferase, EC 2.3.1.8
   hydrogenphosphate + Propanoyl-CoA -> Coenzyme A + Propanoyl phosphate  (cytoplasm)
   Genes: WP_009875995.1 or A0K_RS07055

13. Propionate kinase, EC 2.7.2.1
   ADP + Propanoyl phosphate <-> ATP + Propionate  (cytoplasm)
   Genes: A0K_RS07060 or WP_003085814.1

14. Acetate Coenzyme A Ligase (ADP-Forming), EC 6.2.1.13
   ATP + Coenzyme A + Propionate -> ADP + hydrogenphosphate + Propanoyl-CoA  (cytoplasm)
   Genes: A0K_RS21935 and (A0K_RS25870 or WP_003095161.1 or A0K_RS07320 or WP_003110260.1)

15. Acetyl Coenzyme A Synthase (Propionate), EC 6.2.1.17
   ATP + Coenzyme A + Propionate -> AMP + Propanoyl-CoA + Diphosphate  (cytoplasm)
   Genes: A0K_RS21935

16. 3-Oxopropanoate:NADP+ oxidoreductase (decarboxylating, CoA-acetylating)
   Coenzyme A + 3-oxopropanoate + Nicotinamide adenine dinucleotide phosphate <-> proton + Malonyl-CoA + Nicotinamide adenine dinucleotide phosphate - reduced  (cytoplasm)
   Genes: A0K_RS19690 or WP_003111187.1 or A0K_RS20685 or A0K_RS01325

17. malonate-semialdehyde dehydrogenase (acetylating)
   2-methyl-3-oxopropanoate + Coenzyme A + Nicotinamide adenine dinucleotide -> proton + (R)-methylmalonyl-CoA(5-) + Nicotinamide adenine dinucleotide - reduced  (cytoplasm)
   Genes: A0K_RS01325

Genes: A0K_RS26070, A0K_RS15110, A0K_RS16010, A0K_RS13040, WP_003117414.1, A0K_RS15350, A0K_RS20630, WP_003091644.1, A0K_RS23480, A0K_RS20635, A0K_RS11035, WP_003103012.1, A0K_RS15200, A0K_RS18525, WP_003091643.1, A0K_RS15205, A0K_RS21935, A0K_RS25870, WP_003095161.1, A0K_RS07320, WP_003110260.1, WP_003084569.1, A0K_RS02045, A0K_RS06810, WP_009876011.1, WP_009875981.1, A0K_RS06820, A0K_RS06830, WP_003103044.1, A0K_RS06825, A0K_RS22825, A0K_RS30020, A0K_RS17190, A0K_RS01325, A0K_RS19690, WP_003111187.1, A0K_RS20685, A0K_RS07060, WP_003085814.1, A0K_RS14405, WP_009875995.1, A0K_RS07055

Subsystem: Propanoate metabolism